Cardiolipin Biosynthesis CL(i-14:0/18:0/i-18:0/22:0) (SMP0320639)

Organism: Mus musculus
Category: Metabolite Pathway / Metabolic

Summary
Cardiolipin (CL) is an important component of the inner mitochondrial membrane where it constitutes about 20% of the total lipid composition. It is essential for the optimal function of numerous enzymes that are involved in mitochondrial energy metabolism (Wikipedia). Cardiolipin biosynthesis occurs mainly in the mitochondria, but there also exists an alternative synthesis route for CDP-diacylglycerol that takes place in the endoplasmic reticulum. This second route may supplement this pathway. All membrane-localized enzymes are coloured dark green in the image. First, dihydroxyacetone phosphate (or glycerone phosphate) from glycolysis is used by the cytosolic enzyme glycerol-3-phosphate dehydrogenase [NAD(+)] to synthesize sn-glycerol 3-phosphate. Second, the mitochondrial outer membrane enzyme glycerol-3-phosphate acyltransferase esterifies an acyl-group to the sn-1 position of sn-glycerol 3-phosphate to form 1-acyl-sn-glycerol 3-phosphate (lysophosphatidic acid or LPA). Third, the enzyme 1-acyl-sn-glycerol-3-phosphate acyltransferase converts LPA into phosphatidic acid (PA or 1,2-diacyl-sn-glycerol 3-phosphate) by esterifying an acyl-group to the sn-2 position of the glycerol backbone. PA is then transferred to the inner mitochondrial membrane to continue cardiolipin synthesis. Fourth, magnesium-dependent phosphatidate cytidylyltransferase catalyzes the conversion of PA into CDP-diacylglycerol. Fifth, CDP-diacylglycerol--glycerol-3-phosphate 3-phosphatidyltransferase synthesizes phosphatidylglycerophosphate (PGP). Sixth, phosphatidylglycerophosphatase and protein-tyrosine phosphatase dephosphorylates PGP to form phosphatidylglycerol (PG). Last, cardiolipin synthase catalyzes the synthesis of cardiolipin by transferring a phosphatidyl group from a second CDP-diacylglycerol to PG. It requires a divalent metal cation cofactor.

Reactions among these elements
1. Dihydroxyacetone phosphate + NADH => Glycerol 3-phosphate + NAD; enzyme: Glycerol-3-phosphate dehydrogenase [NAD(+)], cytoplasmic (Gpd1)
2. Isotetradecanoyl-CoA + Glycerol 3-phosphate => Coenzyme A + LysoPA(i-14:0/0:0); enzyme: Glycerol-3-phosphate acyltransferase

Proteins
Glycerol-3-phosphate dehydrogenase [NAD(+)], cytoplasmic (Gpd1, P13707); Glycerol-3-phosphate dehydrogenase [NAD(+)], cytoplasmic (Gpd1, Q5DTS5); 1-Acyl-sn-glycerol-3-phosphate acyltransferase epsilon (Agpat5, Q9D1E8); 1-acyl-sn-glycerol-3-phosphate acyltransferase epsilon (Agpat5, Q8CGN6); Phosphatidate cytidylyltransferase 2 (Cds2, Q99L43); Phosphatidate cytidylyltransferase 2 (Cds2, Q6NSU1); CDP-diacylglycerol--glycerol-3-phosphate 3-phosphatidyltransferase, mitochondrial (Pgs1, Q8BHF7); CDP-diacylglycerol--glycerol-3-phosphate 3-phosphatidyltransferase, mitochondrial (Pgs1, Q8R4R7); Phosphatidylglycerophosphatase and protein-tyrosine phosphatase 1 (Ptpmt1, Q66GT5); Phosphatidylglycerophosphatase and protein-tyrosine phosphatase 1 (Ptpmt1, Q9D622); Glycerol-3-phosphate acyltransferase; Cardiolipin synthase

Genes in the diagram
Gpam, Crls1

Metabolites
Coenzyme A; Cytidine monophosphate; Cytidine triphosphate; Dihydroxyacetone phosphate; Glycerol 3-phosphate; Hydrogen Ion; Isotetradecanoyl-CoA; LysoPA(i-14:0/0:0); NAD; NADH; PG(16:0/16:0); Phosphate; Pyrophosphate; Stearoyl-CoA; Water

References
PMID 3027100, PMID 3755721, PMID 3015943, PMID 1721057, PMID 16682971, PMID 16141072